SRR9222392.asm1 (Gibbons-Lab/2021_microbiome_course_data): Fatty acid synthesis
Organism: an organism or community that the file does not name
4 reactions and 6 genes.
The model file names no subsystems; reactions are grouped by the subsystem or pathway that their identifiers have in BiGG, VMH, KEGG or MetaCyc, so a group may be only a fragment of its pathway.

1. Fatty acid biosynthesis (n-C14:1)
   Dodecanoyl-ACP (n-C12:0ACP) + 2 H+ + Malonyl-[acyl-carrier protein] + NADPH -> Acyl carrier protein + CO2 + H2O + NADP+ + Cis-tetradec-7-enoyl-[acyl-carrier protein] (n-C14:1)  (cytosol)
   Genes: (k79_611_159 and k79_611_160 and k79_611_162 and k79_611_163) or (k79_611_159 and k79_611_160 and k79_611_161 and k79_611_162 and k79_611_163)
   MetaNetX MNXR99417

2. B-ketoacyl synthetase (octadecanoate), EC 2.3.1.41
   Acetyl-CoA + 23 H+ + 8 Malonyl CoA + 16 NADPH -> 8 CO2 + 9 CoA + 7 H2O + 16 NADP+ + Octadecanoate (n-C18:0)  (cytosol)
   Genes: (k79_611_158 and k79_611_160 and k79_611_161 and k79_611_162) or (k79_611_158 and k79_611_160 and k79_611_161 and k79_611_162 and k79_611_163)
   MetaNetX MNXR100911

3. B-ketoacyl synthetase (n-C18:1)
   Acetyl-CoA + 22 H+ + 8 Malonyl CoA + 15 NADPH -> 8 CO2 + 9 CoA + 7 H2O + 15 NADP+ + Octadecenoate (n-C18:1)  (cytosol)
   Genes: (k79_611_158 and k79_611_160 and k79_611_161 and k79_611_162) or (k79_611_158 and k79_611_160 and k79_611_161 and k79_611_162 and k79_611_163)
   MetaNetX MNXR100915

4. B-ketoacyl synthetase (n-C16:1)
   Acetyl-CoA + 19 H+ + 7 Malonyl CoA + 13 NADPH -> 7 CO2 + 8 CoA + 6 H2O + Hexadecenoate (n-C16:1) + 13 NADP+  (cytosol)
   Genes: (k79_611_158 and k79_611_160 and k79_611_161 and k79_611_162) or (k79_611_158 and k79_611_160 and k79_611_161 and k79_611_162 and k79_611_163)
   MetaNetX MNXR100923